450746.0 (lanl/friendlyNets): Glycine, serine and threonine metabolism
Organism: Coprobacillus sp. 8_1_38FAA
19 reactions and 23 genes.
The model file names no subsystems; reactions are grouped by the subsystem or pathway that their identifiers have in BiGG, VMH, KEGG or MetaCyc, so a group may be only a fragment of its pathway.

- ATP + L-Aspartate ⇌ 4-Phospho-L-aspartate + ADP in the cytosol. ATP:L-aspartate 4-phosphotransferase (EC 2.7.2.4), encoded by WP_118433469.1 or WP_118433814.1.
- NADPH + H+ + 4-Phospho-L-aspartate → NADP + Phosphate + L-Aspartate4-semialdehyde in the cytosol. L-Aspartate-4-semialdehyde:NADP+ oxidoreductase (phosphorylating) (EC 1.2.1.11), encoded by WP_118433471.1.
- L-Homoserine + NAD ⇌ NADH + H+ + L-Aspartate4-semialdehyde in the cytosol. L-Homoserine:NAD+ oxidoreductase (EC 1.1.1.3), encoded by WP_118433467.1.
- NADP + L-Homoserine ⇌ NADPH + H+ + L-Aspartate4-semialdehyde in the cytosol. L-Homoserine:NADP+ oxidoreductase (EC 1.1.1.3), encoded by WP_118433467.1.
- Glycerate + ATP → 3-Phosphoglycerate + ADP + H+ in the cytosol. ATP:(R)-glycerate 3-phosphotransferase (EC 2.7.1.31), encoded by WP_118432171.1.
- NAD + 3-Phosphoglycerate ⇌ 3-Phosphonooxypyruvate + NADH + H+ in the cytosol. 3-Phospho-D-glycerate:NAD+ 2-oxidoreductase (EC 1.1.1.95), encoded by WP_118432875.1 or WP_118431262.1 or WP_118434017.1 or WP_118434130.1.
- 2-Oxoglutarate + phosphoserine ⇌ L-Glutamate + 3-Phosphonooxypyruvate in the cytosol. 3-Phosphoserine:2-oxoglutarate aminotransferase (EC 2.6.1.52), encoded by WP_118432874.1.
- ATP + L-Homoserine → O-Phospho-L-homoserine + ADP + H+ in the cytosol. ATP:L-homoserine O-phosphotransferase (EC 2.7.1.39), encoded by WP_118433463.1.
- H2O + O-Phospho-L-homoserine → Phosphate + L-Threonine in the cytosol. O-phospho-L-homoserine phosphate-lyase (adding water;L-threonine-forming) (EC 4.2.3.1, 4.2.99.2), encoded by WP_118433465.1.
- L-Threonine → 2-Oxobutyrate + NH3 in the cytosol. L-threonine ammonia-lyase (2-oxobutanoate-forming) (EC 4.3.1.19), encoded by WP_118432490.1.
- L-Threonine ⇌ Glycine + Acetaldehyde in the cytosol. L-threonine acetaldehyde-lyase (glycine-forming) (EC 4.1.2.5), encoded by WP_118432712.1.
- H2O + Glycine + 5-10-Methylenetetrahydrofolate ⇌ Tetrahydrofolate + L-Serine in the cytosol. 5,10-Methylenetetrahydrofolate:glycine hydroxymethyltransferase (EC 2.1.2.1), encoded by WP_118434161.1.
- L-Serine → Pyruvate + NH3 in the cytosol. L-serine ammonia-lyase (EC 4.2.1.13, 4.3.1.17, 4.3.1.19), encoded by WP_118432490.1 or (WP_118431985.1 and WP_118431985.1).
- L-Serine + Indoleglycerol phosphate → H2O + L-Tryptophan + Glyceraldehyde3-phosphate in the cytosol. L-serine hydro-lyase [adding 1-C-(indol-3-yl)glycerol 3-phosphate; L-tryptophan and glyceraldehyde-3-phosphate-forming] (EC 4.2.1.20), encoded by WP_118431634.1 and WP_118431632.1.
- L-Serine + Homocysteine → H2O + (2R)-2-azaniumyl-4-{[(2R)-2-azaniumyl-2-carboxylatoethyl]sulfanyl}butanoate in the cytosol. L-serine hydro-lyase (adding homocysteine; L-cystathionine-forming) (EC 4.2.1.22), no gene assigned.
- L-Allothreonine ⇌ Glycine + Acetaldehyde in the cytosol. L-Allothreonine acetaldehyde-lyase (EC 4.1.2.48, 4.1.2.49, 4.1.2.5), encoded by WP_118432712.1.
- Glycine + H+ + Succinyl-CoA → CoA + CO2 + 5-Aminolevulinate in the cytosol. Succinyl-CoA:glycine C-succinyl-transferase(decarboxylating) (EC 2.3.1.37), no gene assigned.
- phosphoserine + H2O → Phosphate + L-Serine in the cytosol. O-phospho-L-serine phosphohydrolase (EC 3.1.3.3), encoded by WP_118433319.1.
- NAD + Choline ⇌ Betaine aldehyde + NADH + H+ in the cytosol. choline dehydrogenase (EC 1.1.1.1), encoded by WP_118433780.1 or WP_118433006.1 or WP_118432514.1 or WP_118431389.1.

Genes: WP_118432490.1, WP_118431985.1, WP_118433469.1, WP_118433814.1, WP_118432171.1, WP_118434161.1, WP_118433467.1, WP_118433471.1, WP_118433463.1, WP_118433319.1, WP_118433465.1, WP_118432875.1, WP_118431262.1, WP_118434017.1, WP_118434130.1, WP_118432712.1, WP_118433780.1, WP_118433006.1, WP_118432514.1, WP_118431389.1, WP_118431634.1, WP_118431632.1, WP_118432874.1